Glutamate metabolism in an organism or community that the file does not name
Subsystem of E_coli_ED1a (behzadk/ParaGEM), a genome-scale metabolic model of an organism or community that the file does not name. It holds 7 reactions and 9 genes.
The model file names no subsystems; reactions are grouped by the subsystem or pathway that their identifiers have in BiGG, VMH, KEGG or MetaCyc, so a group may be only a fragment of its pathway.

1. Glutaminase, EC 6.3.5.5
   L-Glutamine + H2O -> L-Glutamate + Ammonium  (periplasm)
   Genes: CAR09574_2

2. Glutamine synthetase, EC 6.3.1.2
   ATP + L-Glutamate + Ammonium -> ADP + L-Glutamine + H+ + Phosphate  (cytosol)
   Genes: CAR10681_2

3. Glutaminase, EC 6.3.5.5
   L-Glutamine + H2O -> L-Glutamate + Ammonium  (cytosol)
   Genes: CAR06720_1 or CAR08207_2 or CAR09574_2

4. Glutamate Decarboxylase, EC 4.1.1.15
   L-Glutamate + H+ -> 4-Aminobutanoate + CO2  (cytosol)
   Genes: CAR07836_2 or CAR10182_1

5. Glutamate dehydrogenase  NAD, EC 1.4.1.4
   L-Glutamate + H2O + NAD+ -> 2-Oxoglutarate + H+ + NADH + Ammonium  (cytosol)
   Genes: CAR08155_2

6. Glutamate dehydrogenase (NADP), EC 1.4.1.4
   L-Glutamate + H2O + NADP+ <-> 2-Oxoglutarate + H+ + NADPH + Ammonium  (cytosol)
   Genes: CAR08155_2

7. Glutamate synthase (NADPH), EC 1.4.1.13
   2-Oxoglutarate + L-Glutamine + H+ + NADPH -> 2 L-Glutamate + NADP+  (cytosol)
   Genes: CAR10010_2 and CAR10011_2